De Novo Triacylglycerol Biosynthesis TG(20:2(11Z,14Z)/18:3(9Z,12Z,15Z)/18:3(9Z,12Z,15Z)) (SMP0034628, PW035530)

Organism: Homo sapiens
Category: Metabolite Pathway / Metabolic

Reactions and transport:
1. NADH + Dihydroxyacetone phosphate + Hydrogen Ion => NAD + Glycerol 3-phosphate; catalysed by Glycerol-3-phosphate dehydrogenase [NAD(+)], cytoplasmic (GPD1)
2. Eicosadienoyl-CoA + Glycerol 3-phosphate => Coenzyme A + LPA(20:2(11Z,14Z)/0:0); catalysed by Glycerol-3-phosphate acyltransferase 1, mitochondrial (GPAM)
3. alpha-Linolenoyl-CoA + LPA(20:2(11Z,14Z)/0:0) => Coenzyme A + PA(20:2(11Z,14Z)/18:3(9Z,12Z,15Z)); catalysed by 1-acyl-sn-glycerol-3-phosphate acyltransferase alpha (AGPAT1)
4. Water + PA(20:2(11Z,14Z)/18:3(9Z,12Z,15Z)) => DG(20:2(11Z,14Z)/18:3(9Z,12Z,15Z)/0:0) + Phosphate; catalysed by Phosphatidate phosphatase LPIN1 (LPIN1)
5. DG(20:2(11Z,14Z)/18:3(9Z,12Z,15Z)/0:0) + alpha-Linolenoyl-CoA => Coenzyme A + TG(20:2(11Z,14Z)/18:3(9Z,12Z,15Z)/18:3(9Z,12Z,15Z)); catalysed by Diacylglycerol O-acyltransferase 1 (DGAT1)

Linked pathways:
Glycolysis via Dihydroxyacetone phosphate

Proteins:
Glycerol-3-phosphate acyltransferase 1, mitochondrial (GPAM, Q9HCL2); Glycerol-3-phosphate dehydrogenase [NAD(+)], cytoplasmic (GPD1, P21695); 1-acyl-sn-glycerol-3-phosphate acyltransferase alpha (AGPAT1, Q99943); Diacylglycerol O-acyltransferase 1 (DGAT1, O75907); Phosphatidate phosphatase LPIN1 (LPIN1, Q14693)

Metabolites:
Coenzyme A; DG(20:2(11Z,14Z)/18:3(9Z,12Z,15Z)/0:0); Dihydroxyacetone phosphate; Eicosadienoyl-CoA; Glycerol 3-phosphate; Hydrogen Ion; LPA(20:2(11Z,14Z)/0:0); NAD; NADH; PA(20:2(11Z,14Z)/18:3(9Z,12Z,15Z)); Phosphate; TG(20:2(11Z,14Z)/18:3(9Z,12Z,15Z)/18:3(9Z,12Z,15Z)); Water; alpha-Linolenoyl-CoA

Summary:
A triglyceride (TG, triacylglycerol, TAG, or triacylglyceride) is an ester derived from glycerol and three fatty acids. Triglycerides are the main constituents of body fat in humans and other animals, as well as vegetable fat. They are also present in the blood to enable the bidirectional transference of adipose fat and blood glucose from the liver, and are a major component of human skin oils. (Wikipedia) De novo biosynthesis of triglycerides is also known as the phosphatidic acid pathway, and it is mainly associated with the liver and adipose tissue. All membrane-localized enzymes are coloured dark green in the image. First, dihydroxyacetone phosphate (or glycerone phosphate) from glycolysis is used by the cytosolic enzyme glycerol-3-phosphate dehydrogenase [NAD(+)] to synthesize sn-glycerol 3-phosphate. Second, the mitochondrial outer membrane enzyme glycerol-3-phosphate acyltransferase esterifies an acyl-group to the sn-1 position of sn-glycerol 3-phosphate to form 1-acyl-sn-glycerol 3-phosphate (lysophosphatidic acid or LPA). The next three steps are localized to the endoplasmic reticulum membrane. The enzyme 1-acyl-sn-glycerol-3-phosphate acyltransferase converts LPA into phosphatidic acid (1,2-diacyl-sn-glycerol 3-phosphate) by esterifying an acyl-group to the sn-2 position of the glycerol backbone. Next, magnesium-dependent phosphatidate phosphatase catalyzes the conversion of phosphatidic acid into diacylglycerol. Last, the enzyme diacylglycerol O-acyltransferase synthesizes triacylglycerol from diacylglycerol and a fatty acyl-CoA.

References:
PMID 18238778, PMID 21873652, PMID 16214399, PMID 8944226, PMID 24549054, PMID 7772607, PMID 14702039, PMID 17974005